Metabolic pathways - Rhizobium etli bv. mimosae Mim1 (part 5 of 10)
KEGG pathway rel01100
Organism: Rhizobium etli bv. mimosae Mim1 (Prokaryotes > Bacteria > Alphaproteobacteria > Rhizobium)
Genes are placed on KEGG's reference pathway by orthology. The organism may not use every step.

## Pimeloyl-ACP biosynthesis, BioC-BioH pathway, malonyl-ACP => pimeloyl-ACP (module M00572, partly present)
6. Glutaryl-[acp] methyl ester <=> 3-Ketopimeloyl-[acp] methyl ester. Glutaryl-[acp] methyl ester + Malonyl-[acyl-carrier protein] <=> 3-Ketopimeloyl-[acp] methyl ester + CO2 + Acyl-carrier protein (R10119, EC 2.3.1.179, 2.3.1.41). Catalysed by 3-oxoacyl-[acyl-carrier-protein] synthase I: fabB; 3-oxoacyl-[acyl-carrier-protein] synthase II: fabF-1, fabF-2, fabF-3, REMIM1_CH02498.
7. 3-Ketopimeloyl-[acp] methyl ester <=> 3-Hydroxypimeloyl-[acp] methyl ester. 3-Ketopimeloyl-[acp] methyl ester + NADPH + H+ <=> 3-Hydroxypimeloyl-[acp] methyl ester + NADP+ (R10120, EC 1.1.1.100). Catalysed by 3-oxoacyl-[acyl-carrier protein] reductase: REMIM1_CH01078, REMIM1_CH01314, nodG, REMIM1_CH03412, REMIM1_CH03952, REMIM1_PC00094, fabG-3, REMIM1_PD00218, REMIM1_PF00960.
8. 3-Hydroxypimeloyl-[acp] methyl ester <=> Enoylpimeloyl-[acp] methyl ester. 3-Hydroxypimeloyl-[acp] methyl ester <=> Enoylpimeloyl-[acp] methyl ester + H2O (R10121, EC 4.2.1.59). Catalysed by 3-hydroxyacyl-[acyl-carrier-protein] dehydratase: fabZ, REMIM1_CH02499.
9. Enoylpimeloyl-[acp] methyl ester <=> Pimeloyl-[acyl-carrier protein] methyl ester. Enoylpimeloyl-[acp] methyl ester + NADPH + H+ <=> Pimeloyl-[acyl-carrier protein] methyl ester + NADP+ (R10122, EC 1.3.1.10). Catalysed by enoyl-[acyl-carrier protein] reductase I: fabI-1, fabI-2.
10. Pimeloyl-[acyl-carrier protein] methyl ester <=> Pimeloyl-[acyl-carrier protein]. Reaction R09725. No gene is listed for this step.

## Leucine degradation, leucine => acetoacetate + acetyl-CoA (module M00036, partly present)
1. L-Leucine <=> 4-Methyl-2-oxopentanoate. L-Leucine + 2-Oxoglutarate <=> 4-Methyl-2-oxopentanoate + L-Glutamate (R01090, EC 2.6.1.42). Catalysed by branched-chain amino acid aminotransferase: REMIM1_CH01197, ilvE.
2. 4-Methyl-2-oxopentanoate + Enzyme N6-(lipoyl)lysine => [Dihydrolipoyllysine-residue (2-methylpropanoyl)transferase] S-(3-methylbutanoyl)dihydrolipoyllysine. 4-Methyl-2-oxopentanoate + Thiamin diphosphate <=> 3-Methyl-1-hydroxybutyl-ThPP + CO2 (R07601, EC 1.2.4.4). Catalysed by 2-oxoisovalerate dehydrogenase E1 component subunit alpha: bkdA1 (REMIM1_PB00071); 2-oxoisovalerate dehydrogenase E1 component subunit beta: bkdA2 (REMIM1_PB00072). Then: 3-Methyl-1-hydroxybutyl-ThPP + Enzyme N6-(lipoyl)lysine <=> [Dihydrolipoyllysine-residue (2-methylpropanoyl)transferase] S-(3-methylbutanoyl)dihydrolipoyllysine + Thiamin diphosphate (R07602, EC 1.2.4.4). Catalysed by 2-oxoisovalerate dehydrogenase E1 component subunit alpha: bkdA1; 2-oxoisovalerate dehydrogenase E1 component subunit beta: bkdA2.
3. [Dihydrolipoyllysine-residue (2-methylpropanoyl)transferase] S-(3-methylbutanoyl)dihydrolipoyllysine <=> 3-Methylbutanoyl-CoA + Enzyme N6-(dihydrolipoyl)lysine. 3-Methylbutanoyl-CoA + Enzyme N6-(dihydrolipoyl)lysine <=> CoA + [Dihydrolipoyllysine-residue (2-methylpropanoyl)transferase] S-(3-methylbutanoyl)dihydrolipoyllysine (R04097, EC 2.3.1.168). Catalysed by 2-oxoisovalerate dehydrogenase E2 component (dihydrolipoyl transacylase): bkdB (REMIM1_PB00073).
4. Enzyme N6-(dihydrolipoyl)lysine <=> Enzyme N6-(lipoyl)lysine. Reaction R07618 (lpdA-1, REMIM1_CH03974, lpdV, lpdA-2), as in step 6 of module M00009.
5. From the product of step 3: 3-Methylbutanoyl-CoA <=> 3-Methylcrotonyl-CoA. 3-Methylbutanoyl-CoA + FAD <=> 3-Methylcrotonyl-CoA + FADH2 (R04095, EC 1.3.8.4, 1.3.8.7). Catalysed by acyl-CoA dehydrogenase: REMIM1_CH04142, REMIM1_PB00141; isovaleryl-CoA dehydrogenase: ivd (REMIM1_PB00064).
6. 3-Methylcrotonyl-CoA <=> 3-Methylglutaconyl-CoA. ATP + 3-Methylcrotonyl-CoA + HCO3- <=> ADP + Orthophosphate + 3-Methylglutaconyl-CoA (R04138, EC 6.4.1.4). Catalysed by 3-methylcrotonyl-CoA carboxylase alpha subunit: REMIM1_PB00062; 3-methylcrotonyl-CoA carboxylase beta subunit: REMIM1_PB00063.
7. 3-Methylglutaconyl-CoA <=> (S)-3-Hydroxy-3-methylglutaryl-CoA. Reaction R02085. No gene is listed for this step.
8. (S)-3-Hydroxy-3-methylglutaryl-CoA <=> Acetoacetate. Reaction R01360. No gene is listed for this step.

## Formaldehyde assimilation, serine pathway (module M00346, partly present)
1. Glycine <=> L-Serine. Reaction R00945 (glyA), as in step 1 of module M00140.
2. L-Serine <=> Hydroxypyruvate. L-Serine + Glyoxylate <=> Hydroxypyruvate + Glycine (R00588, EC 2.6.1.45). Catalysed by alanine-glyoxylate transaminase / serine-glyoxylate transaminase / serine-pyruvate transaminase: sgaA (REMIM1_PF00835).
3. Hydroxypyruvate <=> D-Glycerate. D-Glycerate + NAD+ <=> Hydroxypyruvate + NADH + H+ (R01388, EC 1.1.1.26, 1.1.1.81). Catalysed by glyoxylate reductase: gyaR-1 (REMIM1_CH00144); glyoxylate/hydroxypyruvate reductase: ghrA-1 (REMIM1_CH00187), ghrA-2 (REMIM1_PF00578).
4. D-Glycerate <=> 2-Phospho-D-glycerate. D-Glycerate + ATP <=> 2-Phospho-D-glycerate + ADP (R08572, EC 2.7.1.165). Catalysed by glycerate 2-kinase: ttuD (REMIM1_CH01839).
5. 2-Phospho-D-glycerate <=> Phosphoenolpyruvate. Reaction R00658 (eno), as in step 5 of module M00002.
6. Phosphoenolpyruvate <=> Oxaloacetate. Reaction R00345. No gene is listed for this step.
7. Oxaloacetate <=> (S)-Malate. Reaction R00342 (mdh), as in step 10 of module M00009.
8. (S)-Malate <=> L-Malyl-CoA. Reaction R01256. No gene is listed for this step.
9. L-Malyl-CoA <=> Glyoxylate. Reaction R00473. No gene is listed for this step.
10. Glyoxylate <=> Glycine. Reaction R00588 (sgaA), as in step 2 of module M00346.

## De novo pyrimidine biosynthesis, glutamine (+ PRPP) => UMP (module M00051, partly present)
1. L-Glutamine <=> Carbamoyl phosphate. 2 ATP + L-Glutamine + HCO3- + H2O <=> 2 ADP + Orthophosphate + L-Glutamate + Carbamoyl phosphate (R00575, EC 6.3.5.5). Catalysed by carbamoyl-phosphate synthase large subunit: carB (REMIM1_CH03005); carbamoyl-phosphate synthase small subunit: carA (REMIM1_CH02998).
2. Carbamoyl phosphate <=> N-Carbamoyl-L-aspartate. Carbamoyl phosphate + L-Aspartate <=> Orthophosphate + N-Carbamoyl-L-aspartate (R01397, EC 2.1.3.2). Catalysed by aspartate carbamoyltransferase catalytic subunit: pyrB (REMIM1_CH01666).
3. N-Carbamoyl-L-aspartate <=> (S)-Dihydroorotate. (S)-Dihydroorotate + H2O <=> N-Carbamoyl-L-aspartate (R01993, EC 3.5.2.3). Catalysed by dihydroorotase: pyrC-1 (REMIM1_CH00481), pyrC-2 (REMIM1_CH01665), REMIM1_PD00312.
4. (S)-Dihydroorotate <=> Orotate. (S)-Dihydroorotate + Quinone <=> Orotate + Hydroquinone (R01868, EC 1.3.5.2). Catalysed by dihydroorotate dehydrogenase: pyrD (REMIM1_CH00549).
5. Orotate + 5-Phospho-alpha-D-ribose 1-diphosphate <=> Orotidine 5'-phosphate. Orotidine 5'-phosphate + Diphosphate <=> Orotate + 5-Phospho-alpha-D-ribose 1-diphosphate (R01870, EC 2.4.2.10). Catalysed by orotate phosphoribosyltransferase: pyrE (REMIM1_CH00486).
6. Orotidine 5'-phosphate <=> UMP. Orotidine 5'-phosphate <=> UMP + CO2 (R00965, EC 4.1.1.23). Catalysed by orotidine-5'-phosphate decarboxylase: pyrF (REMIM1_CH00318).

## Ubiquinone biosynthesis, prokaryotes, chorismate (+ polyprenyl-PP) => ubiquinol (module M00117, partly present)
1. Chorismate <=> 4-Hydroxybenzoate. Reaction R01302. No gene is listed for this step.
2. 4-Hydroxybenzoate + all-trans-Polyprenyl diphosphate <=> 4-Hydroxy-3-polyprenylbenzoate. all-trans-Polyprenyl diphosphate + 4-Hydroxybenzoate <=> 4-Hydroxy-3-polyprenylbenzoate + Diphosphate (R05000, EC 2.5.1.39). Catalysed by 4-hydroxybenzoate polyprenyltransferase: REMIM1_CH00909.
3. 4-Hydroxy-3-polyprenylbenzoate <=> 2-Polyprenylphenol. Reaction R04985. No gene is listed for this step.
4. 2-Polyprenylphenol <=> 2-Polyprenyl-6-hydroxyphenol. Reaction R08768. No gene is listed for this step.
5. 2-Polyprenyl-6-hydroxyphenol <=> 2-Polyprenyl-6-methoxyphenol. 2-Polyprenyl-6-hydroxyphenol + S-Adenosyl-L-methionine <=> 2-Polyprenyl-6-methoxyphenol + S-Adenosyl-L-homocysteine (R08769, EC 2.1.1.222). Catalysed by 2-polyprenyl-6-hydroxyphenyl methylase / 3-demethylubiquinone-9 3-methyltransferase: ubiG (REMIM1_CH03841).
6. 2-Polyprenyl-6-methoxyphenol <=> 2-Methoxy-6-all-trans-polyprenyl-1,4-benzoquinol. 2-Polyprenyl-6-methoxyphenol + Oxygen <=> 2-Methoxy-6-all-trans-polyprenyl-1,4-benzoquinol + H2O (R12658, EC 1.14.13.-). Catalysed by 2-octaprenyl-6-methoxyphenol hydroxylase: REMIM1_CH02021, REMIM1_CH04069.
7. 2-Methoxy-6-all-trans-polyprenyl-1,4-benzoquinol <=> 5-Methoxy-2-methyl-3-(all-trans-polyprenyl)benzene-1,4-diol. S-Adenosyl-L-methionine + 2-Methoxy-6-all-trans-polyprenyl-1,4-benzoquinol <=> S-Adenosyl-L-homocysteine + 5-Methoxy-2-methyl-3-(all-trans-polyprenyl)benzene-1,4-diol (R09737, EC 2.1.1.201). Catalysed by demethylmenaquinone methyltransferase / 2-methoxy-6-polyprenyl-1,4-benzoquinol methylase: ubiE (REMIM1_CH00360).
8. 5-Methoxy-2-methyl-3-(all-trans-polyprenyl)benzene-1,4-diol <=> 3-Demethylubiquinol. Reaction R12067. No gene is listed for this step.
9. 3-Demethylubiquinol <=> Ubiquinol. S-Adenosyl-L-methionine + 3-Demethylubiquinol <=> S-Adenosyl-L-homocysteine + Ubiquinol (R12657, EC 2.1.1.64). Catalysed by 2-polyprenyl-6-hydroxyphenyl methylase / 3-demethylubiquinone-9 3-methyltransferase: ubiG.

## Pyridoxal phosphate biosynthesis, erythrose-4P => pyridoxal-P (module M00124, partly present)
1. D-Erythrose 4-phosphate <=> 4-Phospho-D-erythronate. Reaction R01825. No gene is listed for this step.
2. 4-Phospho-D-erythronate <=> 2-Oxo-3-hydroxy-4-phosphobutanoate. Reaction R04210. No gene is listed for this step.
3. 2-Oxo-3-hydroxy-4-phosphobutanoate <=> O-Phospho-4-hydroxy-L-threonine. O-Phospho-4-hydroxy-L-threonine + 2-Oxoglutarate <=> 2-Oxo-3-hydroxy-4-phosphobutanoate + L-Glutamate (R05085, EC 2.6.1.52). Catalysed by phosphoserine aminotransferase: serC.
4. O-Phospho-4-hydroxy-L-threonine <=> 2-Amino-3-oxo-4-phosphonooxybutyrate. O-Phospho-4-hydroxy-L-threonine + NAD+ <=> 2-Amino-3-oxo-4-phosphonooxybutyrate + NADH + H+ (R05681, EC 1.1.1.262). Catalysed by 4-hydroxythreonine-4-phosphate dehydrogenase: pdxA-1 (REMIM1_CH01463).
5. 2-Amino-3-oxo-4-phosphonooxybutyrate <=> 3-Amino-2-oxopropyl phosphate. 2-Amino-3-oxo-4-phosphonooxybutyrate <=> 3-Amino-2-oxopropyl phosphate + CO2 (R07406, EC 1.1.1.262). Catalysed by 4-hydroxythreonine-4-phosphate dehydrogenase: pdxA-1.
6. 3-Amino-2-oxopropyl phosphate <=> Pyridoxine phosphate. 3-Amino-2-oxopropyl phosphate + 1-Deoxy-D-xylulose 5-phosphate <=> Pyridoxine phosphate + Orthophosphate + 2 H2O (R05838, EC 2.6.99.2). Catalysed by pyridoxine 5-phosphate synthase: pdxJ (REMIM1_CH02811).
7. Pyridoxine phosphate <=> Pyridoxal phosphate. Pyridoxine phosphate + Oxygen <=> Hydrogen peroxide + Pyridoxal phosphate (R00278, EC 1.4.3.5). Catalysed by pyridoxamine 5'-phosphate oxidase: pdxH (REMIM1_CH00957), REMIM1_PF00008.

## Betaine degradation, bacteria, betaine => pyruvate (module M00975, partly present)
1. Betaine <=> N,N-Dimethylglycine. Betaine + NADH + H+ + Oxygen <=> N,N-Dimethylglycine + NAD+ + Formaldehyde + H2O (R13016, EC 1.14.13.251). Catalysed by glycine betaine monooxygenase A: REMIM1_CH00916, REMIM1_PF00520; glycine betaine monooxygenase B: REMIM1_PF00519.
2. N,N-Dimethylglycine <=> Sarcosine. Reaction R01564 or R01565 or R13028. No gene is listed for this step.
3. Sarcosine <=> Glycine. Sarcosine + H2O + Oxygen <=> Glycine + Formaldehyde + Hydrogen peroxide (R00610, EC 1.5.3.1). Catalysed by sarcosine oxidase, subunit alpha: soxA-1 (REMIM1_CH03676); sarcosine oxidase, subunit beta: soxB-1 (REMIM1_CH03678); sarcosine oxidase, subunit delta: soxD-1 (REMIM1_CH03677); sarcosine oxidase, subunit gamma: soxG-1 (REMIM1_CH03675). Alternatively: Sarcosine + Tetrahydrofolate + Oxygen <=> Glycine + 5,10-Methylenetetrahydrofolate + Hydrogen peroxide (R12967, EC 1.5.3.24). Catalysed by sarcosine oxidase, subunit alpha: soxA-1; sarcosine oxidase, subunit beta: soxB-1; sarcosine oxidase, subunit delta: soxD-1; sarcosine oxidase, subunit gamma: soxG-1.
4. Glycine <=> L-Serine. Reaction R00945 (glyA), as in step 1 of module M00140.
5. L-Serine <=> Pyruvate. L-Serine <=> Pyruvate + Ammonia (R00220, EC 4.3.1.17, 4.3.1.19). Catalysed by L-serine dehydratase: sdaA (REMIM1_CH02223); threonine dehydratase: ilvA (REMIM1_CH01803), tdcB (REMIM1_CH02032), REMIM1_CH03608, eutB-1 (REMIM1_PC00119), eutB-2 (REMIM1_PC00146), eutB-3 (REMIM1_PF00734); L-serine/L-threonine ammonia-lyase: REMIM1_CH04209.

## Thiamine biosynthesis, prokaryotes, AIR (+ DXP/glycine) => TMP/TPP (module M00895, partly present)
1. Sulfur-carrier protein <=> Adenylyl-[sulfur-carrier protein]. Reaction R07459. No gene is listed for this step.
2. Adenylyl-[sulfur-carrier protein] <=> Thiocarboxy-[sulfur-carrier protein]. Reaction R07461. No gene is listed for this step.
3. New starting compound: Glycine <=> Iminoglycine. Glycine + Oxygen <=> Iminoglycine + Hydrogen peroxide (R07463, EC 1.4.3.19). Catalysed by glycine oxidase: REMIM1_CH03197, thiO (REMIM1_PA00090).
4. 1-Deoxy-D-xylulose 5-phosphate + Iminoglycine + Thiocarboxy-[sulfur-carrier protein] <=> 2-[(2R,5Z)-2-Carboxy-4-methylthiazol-5(2H)-ylidene]ethyl phosphate. 1-Deoxy-D-xylulose 5-phosphate + Iminoglycine + Thiocarboxy-[sulfur-carrier protein] <=> 2-[(2R,5Z)-2-Carboxy-4-methylthiazol-5(2H)-ylidene]ethyl phosphate + Sulfur-carrier protein + 2 H2O (R10247, EC 2.8.1.10). Catalysed by thiazole synthase: thiG (REMIM1_PA00088).
5. 2-[(2R,5Z)-2-Carboxy-4-methylthiazol-5(2H)-ylidene]ethyl phosphate <=> 2-(2-Carboxy-4-methylthiazol-5-yl)ethyl phosphate. Reaction R09977. No gene is listed for this step.
6. New starting compound: Aminoimidazole ribotide <=> 4-Amino-2-methyl-5-(phosphooxymethyl)pyrimidine. Aminoimidazole ribotide + S-Adenosyl-L-methionine <=> 4-Amino-2-methyl-5-(phosphooxymethyl)pyrimidine + 5'-Deoxyadenosine + L-Methionine + Formate + CO (R03472, EC 4.1.99.17). Catalysed by phosphomethylpyrimidine synthase: thiC (REMIM1_PA00091).
7. 4-Amino-2-methyl-5-(phosphooxymethyl)pyrimidine <=> 4-Amino-5-hydroxymethyl-2-methylpyrimidine diphosphate. Reaction R04509 (thiD), as in step 3 of module M00899.
8. 4-Amino-5-hydroxymethyl-2-methylpyrimidine diphosphate + 2-(2-Carboxy-4-methylthiazol-5-yl)ethyl phosphate <=> Thiamin monophosphate. 4-Amino-5-hydroxymethyl-2-methylpyrimidine diphosphate + 2-(2-Carboxy-4-methylthiazol-5-yl)ethyl phosphate <=> Thiamin monophosphate + Diphosphate + CO2 (R10712, EC 2.5.1.3). Catalysed by thiamine-phosphate pyrophosphorylase: REMIM1_CH03597, thiE-1, thiE-2.
9. Thiamin monophosphate <=> Thiamin diphosphate. Reaction R00617. No gene is listed for this step.

## Methylcitrate cycle (module M00982, partly present)
1. Oxaloacetate + Propanoyl-CoA <=> 2-Methylcitrate. Reaction R00931. No gene is listed for this step.
2. 2-Methylcitrate <=> 2-Methyl-trans-aconitate. Reaction R11263. No gene is listed for this step.
3. 2-Methyl-trans-aconitate <=> (Z)-But-2-ene-1,2,3-tricarboxylate. Reaction R11264. No gene is listed for this step.
4. (Z)-But-2-ene-1,2,3-tricarboxylate <=> (2S,3R)-3-Hydroxybutane-1,2,3-tricarboxylate. (2S,3R)-3-Hydroxybutane-1,2,3-tricarboxylate <=> (Z)-But-2-ene-1,2,3-tricarboxylate + H2O (R04425, EC 4.2.1.99). Catalysed by aconitate hydratase A / 2-methylisocitrate dehydratase: acnA.
5. (2S,3R)-3-Hydroxybutane-1,2,3-tricarboxylate <=> Succinate. (2S,3R)-3-Hydroxybutane-1,2,3-tricarboxylate <=> Pyruvate + Succinate (R00409, EC 4.1.3.30). Catalysed by isocitrate/methylisocitrate lyase: aceA-1, aceA-2.
6. Succinate <=> Fumarate. Reaction R02164 (sdhA, sdhB, sdhC, sdhD), as in step 8 of module M00009.
7. Fumarate <=> (S)-Malate. Reaction R01082 (fumA, fumC), as in step 9 of module M00009.
8. (S)-Malate <=> Oxaloacetate. Reaction R00342 (mdh), as in step 10 of module M00009.

## GABA (gamma-Aminobutyrate) shunt (module M00027, partly present)
1. L-Glutamate <=> 4-Aminobutanoate. Reaction R00261. No gene is listed for this step.
2. 4-Aminobutanoate <=> Succinate semialdehyde. 4-Aminobutanoate + 2-Oxoglutarate <=> Succinate semialdehyde + L-Glutamate (R01648, EC 2.6.1.19). Catalysed by 4-aminobutyrate aminotransferase: gabT-1 (REMIM1_CH00096), gabT-2 (REMIM1_PE00446). Alternatively: 4-Aminobutanoate + Pyruvate <=> Succinate semialdehyde + L-Alanine (R10178, EC 2.6.1.96). Catalysed by 4-aminobutyrate---pyruvate transaminase: REMIM1_CH02155.
3. Succinate semialdehyde <=> Succinate. Succinate semialdehyde + NAD+ + H2O <=> Succinate + NADH + H+ (R00713, EC 1.2.1.16). Catalysed by succinate-semialdehyde dehydrogenase / glutarate-semialdehyde dehydrogenase: gabD-1 (REMIM1_CH00095), REMIM1_CH02157, REMIM1_PB00034, gabD-2 (REMIM1_PE00239), gabD-3 (REMIM1_PE00447), REMIM1_PF00546, REMIM1_PF00573. Alternatively: Succinate semialdehyde + NADP+ + H2O <=> Succinate + NADPH + H+ (R00714, EC 1.2.1.16, 1.2.1.79). Catalysed by succinate-semialdehyde dehydrogenase / glutarate-semialdehyde dehydrogenase: gabD-1, REMIM1_CH02157, REMIM1_PB00034, gabD-2, gabD-3, REMIM1_PF00546, REMIM1_PF00573.

## Assimilatory sulfate reduction, sulfate => H2S (module M00176, partly present)
1. Sulfate <=> Adenylyl sulfate. ATP + Sulfate <=> Diphosphate + Adenylyl sulfate (R00529, EC 2.7.7.4). Catalysed by bifunctional enzyme CysN/CysC: nodQ (REMIM1_PE00341); sulfate adenylyltransferase subunit 1: cysN (REMIM1_CH01131); sulfate adenylyltransferase subunit 2: cysD (REMIM1_CH01132), nodP (REMIM1_PE00342).
2. Adenylyl sulfate <=> 3'-Phosphoadenylyl sulfate. ATP + Adenylyl sulfate <=> ADP + 3'-Phosphoadenylyl sulfate (R00509, EC 2.7.1.25). Catalysed by bifunctional enzyme CysN/CysC: nodQ.
3. 3'-Phosphoadenylyl sulfate <=> Sulfite. Thioredoxin + 3'-Phosphoadenylyl sulfate <=> Thioredoxin disulfide + Sulfite + Adenosine 3',5'-bisphosphate (R02021, EC 1.8.4.8). Catalysed by phosphoadenosine phosphosulfate reductase: cysH (REMIM1_CH01133).
4. Sulfite <=> Hydrogen sulfide. Hydrogen sulfide + 3 NADP+ + 3 H2O <=> Sulfite + 3 NADPH + 3 H+ (R00858, EC 1.8.1.2). Catalysed by sulfite reductase (NADPH) hemoprotein beta-component: REMIM1_CH02019.

## Denitrification, nitrate => nitrogen (module M00529, partly present)
1. Nitrate <=> Nitrite. Reaction R00798 (nasA), as in step 1 of module M00531.
2. Nitrite <=> Nitric oxide. Nitric oxide + H2O + Ferricytochrome c <=> Nitrite + Ferrocytochrome c + H+ (R00783, EC 1.7.2.1). Catalysed by nitrite reductase (NO-forming): nirK (REMIM1_PF00193). Alternatively: Nitric oxide + H2O + Oxidized azurin <=> Nitrite + Reduced azurin + H+ (R00785, EC 1.7.2.1). Catalysed by nitrite reductase (NO-forming): nirK.
3. Nitric oxide <=> Nitrous oxide. 2 Nitric oxide + 2 Ferrocytochrome c + 2 H+ <=> Nitrous oxide + 2 Ferricytochrome c + H2O (R00294, EC 1.7.2.5). Catalysed by nitric oxide reductase subunit C: norC (REMIM1_PF00203); nitric oxide reductase subunit B: norB (REMIM1_PF00202).
4. Nitrous oxide <=> Nitrogen. Reaction R02804. No gene is listed for this step.

## Purine degradation, xanthine => urea (module M00546, partly present)
1. Xanthine <=> Urate. Reaction R02103 (xdhA, xdhB), as in step 7 of module M00958.
2. Urate <=> 5-Hydroxyisourate. Urate + NADH + H+ + Oxygen <=> 5-Hydroxyisourate + NAD+ + H2O (R09514, EC 1.14.13.113). Catalysed by FAD-dependent urate hydroxylase: REMIM1_PD00236.
3. 5-Hydroxyisourate <=> 5-Hydroxy-2-oxo-4-ureido-2,5-dihydro-1H-imidazole-5-carboxylate. 5-Hydroxyisourate + H2O <=> 5-Hydroxy-2-oxo-4-ureido-2,5-dihydro-1H-imidazole-5-carboxylate (R06601, EC 3.5.2.17). Catalysed by 5-hydroxyisourate hydrolase: REMIM1_CH03191.
4. 5-Hydroxy-2-oxo-4-ureido-2,5-dihydro-1H-imidazole-5-carboxylate <=> (S)-Allantoin. Reaction R06604. No gene is listed for this step.
5. (S)-Allantoin <=> Allantoate. (S)-Allantoin + H2O <=> Allantoate (R02425, EC 3.5.2.5). Catalysed by allantoinase: REMIM1_CH00357; allantoinase: REMIM1_CH03195.
6. Allantoate <=> Urea. Reaction R02422. No gene is listed for this step.

## Proline metabolism (module M00972, partly present)
1. L-Ornithine <=> L-Glutamate 5-semialdehyde. L-Ornithine + 2-Oxoglutarate <=> L-Glutamate 5-semialdehyde + L-Glutamate (R00667, EC 2.6.1.13). Catalysed by ornithine--oxo-acid transaminase: rocD (REMIM1_CH03941).
2. L-Glutamate 5-semialdehyde <=> (S)-1-Pyrroline-5-carboxylate. L-Glutamate 5-semialdehyde <=> (S)-1-Pyrroline-5-carboxylate + H2O (R03314). Non-enzymatic.
3. (S)-1-Pyrroline-5-carboxylate <=> L-Proline. L-Proline + NAD+ <=> (S)-1-Pyrroline-5-carboxylate + NADH + H+ (R01248, EC 1.5.1.2). Catalysed by pyrroline-5-carboxylate reductase: proC, REMIM1_PC00071, REMIM1_PE00404, REMIM1_PF00447. Alternatively: Reaction R01251 (proC, REMIM1_PC00071, REMIM1_PE00404, REMIM1_PF00447), as in step 4 of module M00015.
4. L-Proline <=> (S)-1-Pyrroline-5-carboxylate. Reaction R01253 (putA), as in step 1 of module M00970.

## GABA biosynthesis, prokaryotes, putrescine => GABA (module M00136, partly present)
1. Putrescine <=> gamma-L-Glutamylputrescine. Reaction R07414. No gene is listed for this step.
2. gamma-L-Glutamylputrescine <=> gamma-Glutamyl-gamma-aminobutyraldehyde. gamma-L-Glutamylputrescine + H2O + Oxygen <=> gamma-Glutamyl-gamma-aminobutyraldehyde + Ammonia + Hydrogen peroxide (R07415, EC 1.4.3.-). Catalysed by gamma-glutamylputrescine oxidase: ordL (REMIM1_CH00718).
3. gamma-Glutamyl-gamma-aminobutyraldehyde <=> 4-(L-gamma-Glutamylamino)butanoate. gamma-Glutamyl-gamma-aminobutyraldehyde + NAD+ + H2O <=> 4-(L-gamma-Glutamylamino)butanoate + NADH + H+ (R07417, EC 1.2.1.99). Catalysed by 4-(gamma-glutamylamino)butanal dehydrogenase: REMIM1_PC00058, REMIM1_PE00416, REMIM1_PF00511. Alternatively: gamma-Glutamyl-gamma-aminobutyraldehyde + NADP+ + H2O <=> 4-(L-gamma-Glutamylamino)butanoate + NADPH + H+ (R07418, EC 1.2.1.99). Catalysed by 4-(gamma-glutamylamino)butanal dehydrogenase: REMIM1_PC00058, REMIM1_PE00416, REMIM1_PF00511.
4. 4-(L-gamma-Glutamylamino)butanoate <=> 4-Aminobutanoate. Reaction R07419. No gene is listed for this step.

## CMP-KDO biosynthesis, ribulose-5P => CMP-KDO (module M00063, partly present)
1. D-Ribulose 5-phosphate <=> D-Arabinose 5-phosphate. D-Arabinose 5-phosphate <=> D-Ribulose 5-phosphate (R01530, EC 5.3.1.13). Catalysed by arabinose-5-phosphate isomerase: REMIM1_CH03630.
2. D-Arabinose 5-phosphate <=> 3-Deoxy-D-manno-octulosonate 8-phosphate. 3-Deoxy-D-manno-octulosonate 8-phosphate + Orthophosphate <=> Phosphoenolpyruvate + D-Arabinose 5-phosphate + H2O (R03254, EC 2.5.1.55). Catalysed by 2-dehydro-3-deoxyphosphooctonate aldolase (KDO 8-P synthase): kdsA (REMIM1_CH01989).
3. 3-Deoxy-D-manno-octulosonate 8-phosphate <=> 3-Deoxy-D-manno-octulosonate. Reaction R03350. No gene is listed for this step.
4. 3-Deoxy-D-manno-octulosonate <=> CMP-3-deoxy-D-manno-octulosonate. CTP + 3-Deoxy-D-manno-octulosonate <=> Diphosphate + CMP-3-deoxy-D-manno-octulosonate (R03351, EC 2.7.7.38). Catalysed by 3-deoxy-manno-octulosonate cytidylyltransferase (CMP-KDO synthetase): kdsB (REMIM1_CH00139).

## Isoleucine biosynthesis, pyruvate => 2-oxobutanoate (module M00535, partly present)
1. Pyruvate <=> (R)-2-Methylmalate. Reaction R07399. No gene is listed for this step.
2. (R)-2-Methylmalate <=> 2-Methylmaleate. (R)-2-Methylmalate <=> 2-Methylmaleate + H2O (R03896, EC 4.2.1.35). Catalysed by 3-isopropylmalate/(R)-2-methylmalate dehydratase large subunit: leuC; 3-isopropylmalate/(R)-2-methylmalate dehydratase small subunit: leuD.
3. 2-Methylmaleate <=> D-erythro-3-Methylmalate. 2-Methylmaleate + H2O <=> D-erythro-3-Methylmalate (R03898, EC 4.2.1.35). Catalysed by 3-isopropylmalate/(R)-2-methylmalate dehydratase large subunit: leuC; 3-isopropylmalate/(R)-2-methylmalate dehydratase small subunit: leuD.
4. D-erythro-3-Methylmalate <=> 2-Oxobutanoate. 2-Oxobutanoate + CO2 + NADH + H+ <=> D-erythro-3-Methylmalate + NAD+ (R00994, EC 1.1.1.85). Catalysed by 3-isopropylmalate dehydrogenase: leuB.

## Hydroxyproline degradation, trans-4-hydroxy-L-proline => 2-oxoglutarate (module M00948, partly present)
1. Hydroxyproline <=> cis-4-Hydroxy-D-proline (R03296, EC 5.1.1.8). Catalysed by 4-hydroxyproline epimerase: REMIM1_PF00517.
2. cis-4-Hydroxy-D-proline <=> 1-Pyrroline-4-hydroxy-2-carboxylate. Reaction R11428. No gene is listed for this step.
3. 1-Pyrroline-4-hydroxy-2-carboxylate <=> 2,5-Dioxopentanoate. 1-Pyrroline-4-hydroxy-2-carboxylate + H2O <=> 2,5-Dioxopentanoate + Ammonia (R02280, EC 3.5.4.22). Catalysed by 1-pyrroline-4-hydroxy-2-carboxylate deaminase: REMIM1_PB00044.
4. 2,5-Dioxopentanoate <=> 2-Oxoglutarate. 2,5-Dioxopentanoate + NADP+ + H2O <=> 2-Oxoglutarate + NADPH + H+ (R00264, EC 1.2.1.3). Catalysed by aldehyde dehydrogenase (NAD+): REMIM1_PE00458, REMIM1_PE00488, REMIM1_PF00553, REMIM1_PF00575.

## GDP-D-Rha4N biosynthesis, Fru-6P => GDP-D-Rha4N (module M01006, partly present)
1. D-Fructose 6-phosphate <=> D-Mannose 6-phosphate. Reaction R00772. No gene is listed for this step.
2. D-Mannose 6-phosphate <=> D-Mannose 1-phosphate (R01818, EC 5.4.2.8). Catalysed by phosphomannomutase: noeK (REMIM1_CH03301).
3. D-Mannose 1-phosphate <=> GDP-mannose. GTP + D-Mannose 1-phosphate <=> Diphosphate + GDP-mannose (R00885, EC 2.7.7.13). Catalysed by mannose-1-phosphate guanylyltransferase: REMIM1_CH03302.
4. GDP-mannose <=> GDP-4-dehydro-6-deoxy-D-mannose. Reaction R00888 (noeL-1, noeL-2), as in step 1 of module M01016.
5. GDP-4-dehydro-6-deoxy-D-mannose <=> GDP-4-amino-4,6-dideoxy-alpha-D-mannose. Reaction R10460. No gene is listed for this step.

## UDP-MurNAc biosynthesis, anhMurNAc => UDP-MurNAc (module M00996, partly present)
1. 1,6-Anhydro-N-acetyl-beta-muramate <=> N-Acetylmuramic acid 6-phosphate. ATP + 1,6-Anhydro-N-acetyl-beta-muramate + H2O <=> ADP + N-Acetylmuramic acid 6-phosphate (R12755, EC 2.7.1.170). Catalysed by anhydro-N-acetylmuramic acid kinase: anmK (REMIM1_CH02267).
2. N-Acetylmuramic acid 6-phosphate <=> N-Acetylmuramate. Reaction R11785. No gene is listed for this step.
3. N-Acetylmuramate <=> N-Acetylmuramic acid alpha-1-phosphate. N-Acetylmuramate + ATP <=> N-Acetylmuramic acid alpha-1-phosphate + ADP (R11024, EC 2.7.1.221). Catalysed by N-acetylmuramate 1-kinase: REMIM1_CH00029.
4. N-Acetylmuramic acid alpha-1-phosphate <=> UDP-N-acetylmuramate. N-Acetylmuramic acid alpha-1-phosphate + UTP <=> UDP-N-acetylmuramate + Diphosphate (R11025, EC 2.7.7.99). Catalysed by N-acetyl-alpha-D-muramate 1-phosphate uridylyltransferase: REMIM1_CH00028.

## C10-C20 isoprenoid biosynthesis, bacteria (module M00364, partly present)
1. Dimethylallyl diphosphate + Isopentenyl diphosphate <=> Geranyl diphosphate. Dimethylallyl diphosphate + Isopentenyl diphosphate <=> Diphosphate + Geranyl diphosphate (R01658, EC 2.5.1.1). Catalysed by farnesyl diphosphate synthase: REMIM1_CH04108, REMIM1_PE00079.
2. Geranyl diphosphate + Isopentenyl diphosphate <=> trans,trans-Farnesyl diphosphate. Geranyl diphosphate + Isopentenyl diphosphate <=> Diphosphate + trans,trans-Farnesyl diphosphate (R02003, EC 2.5.1.10). Catalysed by farnesyl diphosphate synthase: REMIM1_CH04108, REMIM1_PE00079.
3. trans,trans-Farnesyl diphosphate + Isopentenyl diphosphate <=> Geranylgeranyl diphosphate. Reaction R02061. No gene is listed for this step.

## Methionine degradation (module M00035, partly present)
1. L-Methionine <=> S-Adenosyl-L-methionine. Orthophosphate + Diphosphate + S-Adenosyl-L-methionine <=> ATP + L-Methionine + H2O (R00177, EC 2.5.1.6). Catalysed by S-adenosylmethionine synthetase: metK (REMIM1_CH00376).
2. S-Adenosyl-L-methionine <=> S-Adenosyl-L-homocysteine. Reaction R04858. No gene is listed for this step.
3. S-Adenosyl-L-homocysteine <=> L-Homocysteine. S-Adenosyl-L-homocysteine + H2O <=> Adenosine + L-Homocysteine (R00192, EC 3.13.2.1). Catalysed by adenosylhomocysteinase: ahcY (REMIM1_CH00031).
4. L-Serine + L-Homocysteine <=> L-Cystathionine. Reaction R01290. No gene is listed for this step.

## GABA biosynthesis, eukaryotes, putrescine => GABA (module M00135, partly present)
1. Putrescine <=> N-Acetylputrescine. Reaction R01156. No gene is listed for this step.
2. N-Acetylputrescine <=> N4-Acetylaminobutanal. N-Acetylputrescine + H2O + Oxygen <=> N4-Acetylaminobutanal + Ammonia + Hydrogen peroxide (R04025, EC 1.4.3.4). Catalysed by monoamine oxidase: REMIM1_PD00425.
3. N4-Acetylaminobutanal <=> 4-Acetamidobutanoate. N4-Acetylaminobutanal + NAD+ + H2O <=> 4-Acetamidobutanoate + NADH + H+ (R05050, EC 1.2.1.3). Catalysed by aldehyde dehydrogenase (NAD+): REMIM1_PE00458, REMIM1_PE00488, REMIM1_PF00553, REMIM1_PF00575.
4. 4-Acetamidobutanoate <=> 4-Aminobutanoate. Reaction R01987. No gene is listed for this step.

## Galactose degradation, Leloir pathway, galactose => alpha-D-glucose-1P (module M00632, partly present)
1. D-Galactose <=> alpha-D-Galactose (R10619, EC 5.1.3.3). Catalysed by aldose 1-epimerase: REMIM1_CH03770, galM (REMIM1_CH04132).
2. alpha-D-Galactose <=> alpha-D-Galactose 1-phosphate. Reaction R01092. No gene is listed for this step.
3. alpha-D-Galactose 1-phosphate + UDP-glucose <=> UDP-alpha-D-galactose + D-Glucose 1-phosphate. Reaction R00955. No gene is listed for this step.
4. UDP-alpha-D-galactose <=> UDP-glucose. UDP-glucose <=> UDP-alpha-D-galactose (R00291, EC 5.1.3.2). Catalysed by UDP-glucose 4-epimerase: exoB-2 (REMIM1_CH00579), REMIM1_CH01375, REMIM1_CH03251, REMIM1_CH03559, exoB-3 (REMIM1_CH04078).

## Catechol ortho-cleavage, catechol => 3-oxoadipate (module M00568, partly present)
1. Catechol <=> cis,cis-Muconate. Catechol + Oxygen <=> cis,cis-Muconate (R00817, EC 1.13.11.1). Catalysed by catechol 1,2-dioxygenase: REMIM1_CH02308.
2. cis,cis-Muconate <=> (S)-5-Oxo-2,5-dihydrofuran-2-acetate. Reaction R06989. No gene is listed for this step.
3. (S)-5-Oxo-2,5-dihydrofuran-2-acetate <=> 2-Oxo-2,3-dihydrofuran-5-acetate. Reaction R06990. No gene is listed for this step.
4. 2-Oxo-2,3-dihydrofuran-5-acetate <=> 3-Oxoadipate. 2-Oxo-2,3-dihydrofuran-5-acetate + H2O <=> 3-Oxoadipate (R02991, EC 3.1.1.24). Catalysed by 3-oxoadipate enol-lactonase: pcaD (REMIM1_PD00059).

## D-Arginine racemization, D-arginine => L-arginine (module M00947, partly present)
1. D-Arginine <=> 5-Guanidino-2-oxopentanoate. Reaction R11018. No gene is listed for this step.
2. 5-Guanidino-2-oxopentanoate <=> L-Arginine. 5-Guanidino-2-oxopentanoate + NADH + H+ + Ammonia <=> L-Arginine + NAD+ + H2O (R11031, EC 1.4.1.25). Catalysed by L-arginine dehydrogenase: REMIM1_PC00033. Alternatively: 5-Guanidino-2-oxopentanoate + NADPH + H+ + Ammonia <=> L-Arginine + NADP+ + H2O (R11032, EC 1.4.1.25). Catalysed by L-arginine dehydrogenase: REMIM1_PC00033.
